Escherichia_coli_O157:H7_str._Sakai_Metacyc (JunGeng/Microbiota-D3): L-ascorbate degradation I (bacterial, anaerobic)
Organism: Escherichia coli O157:H7 str. Sakai
4 reactions and 5 genes.

- L-ascorbate 6-phosphate + H2O → 3-keto-L-gulonate 6-phosphate in the system. L-ascorbate-6-phosphate lactonase, encoded by ulaG.
- 3-keto-L-gulonate 6-phosphate + H+ → CO2 + L-xylulose 5-phosphate in the system. 3-keto-L-gulonate-6-phosphate decarboxylase (EC 4.1.1.85), encoded by ulaD.
- L-xylulose 5-phosphate → L-ribulose 5-phosphate in the system. L-ribulose-5-phosphate 3-epimerase (EC 5.1.3.22), encoded by ulaE.
- L-ribulose 5-phosphate ⇌ D-xylulose 5-phosphate in the system. L-ribulose-5-phosphate 4-epimerase (EC 5.1.3.4), encoded by araD or ulaF.